AGORA2 Escherichia coli TW10246: Fatty acid synthesis
Organism: Escherichia coli TW10246
126 reactions and 10 genes.

- 2-methylpropionyl-ACP,isobutyryl-ACP + proton + Malonyl-[acyl-carrier protein] -> 4-methyl-3-oxo-pentanoyl-ACP + acyl carrier protein + Carbon dioxide in the cytosol. 2-methylpropionyl-ACPmalonyl-[acyl-carrier-protein] C-acyltransferase (decarboxylating) (EC 2.3.1.41), encoded by (ECTW10246_RS17030 or ECTW10246_RS17830) and ECTW10246_RS17050. MetaNetX MNXR47568.
- 4-methyl-3-oxo-pentanoyl-ACP + proton + Nicotinamide adenine dinucleotide phosphate - reduced <-> 4-methyl-3-hydroxy-pentanoyl-ACP + Nicotinamide adenine dinucleotide phosphate in the cytosol. 4-methyl-3-oxo-pentanoyl-ACPNADP+ oxidoreductase (EC 1.1.1.100), encoded by ECTW10246_RS17040 or ECTW10246_RS17850. MetaNetX MNXR27684.
- 3-methylbutanoyl-ACP,isovaleryl-ACP + proton + Malonyl-[acyl-carrier protein] -> 5-methyl-3-oxo-hexanoyl-ACP + acyl carrier protein + Carbon dioxide in the cytosol. 3-methylbutanoyl-ACPmalonyl-[acyl-carrier-protein] C-acyltransferase (decarboxylating) (EC 2.3.1.41), encoded by ECTW10246_RS17050 and (ECTW10246_RS17830 or ECTW10246_RS17030). MetaNetX MNXR47561.
- 5-methyl-3-oxo-hexanoyl-ACP + proton + Nicotinamide adenine dinucleotide phosphate - reduced <-> 5-methyl-3-hydroxy-hexanoyl-ACP + Nicotinamide adenine dinucleotide phosphate in the cytosol. 5-methyl-3-oxo-hexanoyl-ACPNADP+ oxidoreductase (EC 1.1.1.100), encoded by ECTW10246_RS17850 or ECTW10246_RS17040. MetaNetX MNXR27659.
- 5-methyl-3-hydroxy-hexanoyl-ACP -> 5-methyl-trans-hex-2-enoyl-ACP + Water in the cytosol. 5-methyl-3-hydroxy-hexanoyl-ACP hydro-lyase (EC 4.2.1.59), no gene assigned. MetaNetX MNXR27660.
- 5-methyl-trans-hex-2-enoyl-ACP + proton + Nicotinamide adenine dinucleotide - reduced -> 5-methyl-hexanoyl-ACP + Nicotinamide adenine dinucleotide in the cytosol. 5-methyl-trans-hex-2-enoyl-ACPNAD+ oxidoreductase (A-specific) (EC 1.3.1.9), encoded by ECTW10246_RS15500. MetaNetX MNXR27713.
- 5-methyl-hexanoyl-ACP + proton + Malonyl-[acyl-carrier protein] -> 7-methyl-3-oxo-octanoyl-ACP + acyl carrier protein + Carbon dioxide in the cytosol. 5-methyl-hexanoyl-ACPmalonyl-[acyl-carrier-protein] C-acyltransferase (decarboxylating) (EC 2.3.1.41), encoded by (ECTW10246_RS17030 or ECTW10246_RS17830) and ECTW10246_RS17050. MetaNetX MNXR47562.
- 7-methyl-3-oxo-octanoyl-ACP + proton + Nicotinamide adenine dinucleotide phosphate - reduced <-> 7-methyl-3-hydroxy-octanoyl-ACP + Nicotinamide adenine dinucleotide phosphate in the cytosol. 7-methyl-3-oxo-octanoyl-ACPNADP+ oxidoreductase (EC 1.1.1.100), encoded by ECTW10246_RS17040 or ECTW10246_RS17850. MetaNetX MNXR27663.
- 7-methyl-3-hydroxy-octanoyl-ACP -> 7-methyl-trans-oct-2-enoyl-ACP + Water in the cytosol. 7-methyl-3-hydroxy-octanoyl-ACP hydro-lyase (EC 4.2.1.59), no gene assigned. MetaNetX MNXR27664.
- 7-methyl-trans-oct-2-enoyl-ACP + proton + Nicotinamide adenine dinucleotide - reduced -> 7-methyl-octanoyl-ACP + Nicotinamide adenine dinucleotide in the cytosol. 7-methyl-trans-oct-2-enoyl-ACPNAD+ oxidoreductase (A-specific) (EC 1.3.1.9), encoded by ECTW10246_RS15500. MetaNetX MNXR27714.
- 7-methyl-octanoyl-ACP + proton + Malonyl-[acyl-carrier protein] -> 9-methyl-3-oxo-decanoyl-ACP + acyl carrier protein + Carbon dioxide in the cytosol. 7-methyl-octanoyl-ACPmalonyl-[acyl-carrier-protein] C-acyltransferase (decarboxylating) (EC 2.3.1.41), encoded by (ECTW10246_RS17030 or ECTW10246_RS17830) and ECTW10246_RS17050. MetaNetX MNXR47563.
- 9-methyl-3-oxo-decanoyl-ACP + proton + Nicotinamide adenine dinucleotide phosphate - reduced <-> 9-methyl-3-hydroxy-decanoyl-ACP + Nicotinamide adenine dinucleotide phosphate in the cytosol. 9-methyl-3-oxo-decanoyl-ACPNADP+ oxidoreductase (EC 1.1.1.100), encoded by ECTW10246_RS17850 or ECTW10246_RS17040. MetaNetX MNXR27667.
- 9-methyl-3-hydroxy-decanoyl-ACP -> 9-methyl-trans-dec-2-enoyl-ACP + Water in the cytosol. 9-methyl-3-hydroxy-decanoyl-ACP hydro-lyase (EC 4.2.1.59), no gene assigned. MetaNetX MNXR27668.
- 9-methyl-trans-dec-2-enoyl-ACP + proton + Nicotinamide adenine dinucleotide - reduced -> 9-methyl-decanoyl-ACP + Nicotinamide adenine dinucleotide in the cytosol. 9-methyl-trans-dec-2-enoyl-ACPNAD+ oxidoreductase (A-specific) (EC 1.3.1.9), encoded by ECTW10246_RS15500. MetaNetX MNXR27715.
- 9-methyl-decanoyl-ACP + proton + Malonyl-[acyl-carrier protein] -> 11-methyl-3-oxo-dodecanoyl-ACP + acyl carrier protein + Carbon dioxide in the cytosol. 9-methyl-decanoyl-ACPmalonyl-[acyl-carrier-protein] C-acyltransferase (decarboxylating) (EC 2.3.1.41), encoded by ECTW10246_RS17050 and (ECTW10246_RS17030 or ECTW10246_RS17830). MetaNetX MNXR47564.
- 11-methyl-3-oxo-dodecanoyl-ACP + proton + Nicotinamide adenine dinucleotide phosphate - reduced <-> 11-methyl-3-hydroxy-dodecanoyl-ACP + Nicotinamide adenine dinucleotide phosphate in the cytosol. 11-methyl-3-oxo-dodecanoyl-ACPNADP+ oxidoreductase (EC 1.1.1.100), encoded by ECTW10246_RS17850 or ECTW10246_RS17040. MetaNetX MNXR27671.
- 11-methyl-3-hydroxy-dodecanoyl-ACP -> 11-methyl-trans-dodec-2-enoyl-ACP + Water in the cytosol. 11-methyl-3-hydroxy-dodecanoyl-ACP hydro-lyase (EC 4.2.1.59), no gene assigned. MetaNetX MNXR27672.
- 11-methyl-trans-dodec-2-enoyl-ACP + proton + Nicotinamide adenine dinucleotide - reduced -> 11-methyl-dodecanoyl-ACP + Nicotinamide adenine dinucleotide in the cytosol. 11-methyl-trans-dodec-2-enoyl-ACPNAD+ oxidoreductase (A-specific) (EC 1.3.1.9), encoded by ECTW10246_RS15500. MetaNetX MNXR27716.
- 11-methyl-dodecanoyl-ACP + proton + Malonyl-[acyl-carrier protein] -> 13-methyl-3-oxo-tetra-decanoyl-ACP + acyl carrier protein + Carbon dioxide in the cytosol. 11-methyl-dodecanoyl-ACPmalonyl-[acyl-carrier-protein] C-acyltransferase (decarboxylating) (EC 2.3.1.41), encoded by ECTW10246_RS17050 and (ECTW10246_RS17830 or ECTW10246_RS17030). MetaNetX MNXR47565.
- 13-methyl-3-oxo-tetra-decanoyl-ACP + proton + Nicotinamide adenine dinucleotide phosphate - reduced <-> 13-methyl-3-hydroxy-tetra-decanoyl-ACP + Nicotinamide adenine dinucleotide phosphate in the cytosol. 13-methyl-3-oxo-tetra-decanoyl-ACPNADP+ oxidoreductase (EC 1.1.1.100), encoded by ECTW10246_RS17040 or ECTW10246_RS17850. MetaNetX MNXR27675.
- 13-methyl-3-hydroxy-tetra-decanoyl-ACP -> 13-methyl-trans-tetra-dec-2-enoyl-ACP + Water in the cytosol. 13-methyl-3-hydroxy-tetra-decanoyl-ACP hydro-lyase (EC 4.2.1.59), no gene assigned. MetaNetX MNXR27676.
- 13-methyl-trans-tetra-dec-2-enoyl-ACP + proton + Nicotinamide adenine dinucleotide - reduced -> 13-methyl-tetra-decanoyl-ACP + Nicotinamide adenine dinucleotide in the cytosol. 13-methyl-trans-tetra-dec-2-enoyl-ACPNAD+ oxidoreductase (A-specific) (EC 1.3.1.9), encoded by ECTW10246_RS15500. MetaNetX MNXR27717.
- 13-methyl-tetra-decanoyl-ACP + proton + Malonyl-[acyl-carrier protein] -> 15-methyl-3-oxo-hexa-decanoyl-ACP + acyl carrier protein + Carbon dioxide in the cytosol. 13-methyl-tetra-decanoyl-ACPmalonyl-[acyl-carrier-protein] C-acyltransferase (decarboxylating) (EC 2.3.1.41), encoded by (ECTW10246_RS17030 or ECTW10246_RS17830) and ECTW10246_RS17050. MetaNetX MNXR47566.
- 15-methyl-3-oxo-hexa-decanoyl-ACP + proton + Nicotinamide adenine dinucleotide phosphate - reduced <-> 15-methyl-3-hydroxy-hexa-decanoyl-ACP + Nicotinamide adenine dinucleotide phosphate in the cytosol. 15-methyl-3-oxo-hexa-decanoyl-ACPNADP+ oxidoreductase (EC 1.1.1.100), encoded by ECTW10246_RS17850 or ECTW10246_RS17040. MetaNetX MNXR27679.
- 15-methyl-3-hydroxy-hexa-decanoyl-ACP -> 15-methyl-trans-hexa-dec-2-enoyl-ACP + Water in the cytosol. 15-methyl-3-hydroxy-hexa-decanoyl-ACP hydro-lyase (EC 4.2.1.59), no gene assigned. MetaNetX MNXR27680.
- 15-methyl-trans-hexa-dec-2-enoyl-ACP + proton + Nicotinamide adenine dinucleotide - reduced -> 15-methyl-hexa-decanoyl-ACP + Nicotinamide adenine dinucleotide in the cytosol. 15-methyl-trans-hexa-dec-2-enoyl-ACPNAD+ oxidoreductase (A-specific) (EC 1.3.1.9), encoded by ECTW10246_RS15500. MetaNetX MNXR27718.
- 2-methylbutanoyl-ACP,2-methylbutyryl-ACP + proton + Malonyl-[acyl-carrier protein] -> 4-methyl-3-oxo-hexanoyl-ACP + acyl carrier protein + Carbon dioxide in the cytosol. 4-methyl-3-oxo-hexanoyl-ACPmalonyl-[acyl-carrier-protein] C-acyltransferase (decarboxylating) (EC 2.3.1.41), encoded by (ECTW10246_RS17030 or ECTW10246_RS17830) and ECTW10246_RS17050. MetaNetX MNXR47554.
- 4-methyl-3-oxo-hexanoyl-ACP + proton + Nicotinamide adenine dinucleotide phosphate - reduced <-> 4-methyl-3-hydroxy-hexanoyl-ACP + Nicotinamide adenine dinucleotide phosphate in the cytosol. 4-methyl-3-oxo-hexanoyl-ACPNADP+ oxidoreductase (EC 1.1.1.100), encoded by ECTW10246_RS17850 or ECTW10246_RS17040. MetaNetX MNXR27634.
- 4-methyl-3-hydroxy-hexanoyl-ACP -> 4-methyl-trans-hex-2-enoyl-ACP + Water in the cytosol. 4-methyl-3-hydroxy-hexanoyl-ACP hydro-lyase (EC 4.2.1.59), no gene assigned. MetaNetX MNXR27635.
- 4-methyl-trans-hex-2-enoyl-ACP + proton + Nicotinamide adenine dinucleotide - reduced -> 4-methyl-hexanoyl-ACP + Nicotinamide adenine dinucleotide in the cytosol. 4-methyl-trans-hex-2-enoyl-ACPNAD+ oxidoreductase (A-specific) (EC 1.3.1.9), encoded by ECTW10246_RS15500. MetaNetX MNXR27707.
- 4-methyl-hexanoyl-ACP + proton + Malonyl-[acyl-carrier protein] -> 6-methyl-3-oxo-octanoyl-ACP + acyl carrier protein + Carbon dioxide in the cytosol. 4-methyl-hexanoyl-ACPmalonyl-[acyl-carrier-protein] C-acyltransferase (decarboxylating) (EC 2.3.1.41), encoded by ECTW10246_RS17050 and (ECTW10246_RS17030 or ECTW10246_RS17830). MetaNetX MNXR47555.
- 6-methyl-3-oxo-octanoyl-ACP + proton + Nicotinamide adenine dinucleotide phosphate - reduced <-> 6-methyl-3-hydroxy-octanoyl-ACP + Nicotinamide adenine dinucleotide phosphate in the cytosol. 6-methyl-3-oxo-octanoyl-ACPNADP+ oxidoreductase (EC 1.1.1.100), encoded by ECTW10246_RS17040 or ECTW10246_RS17850. MetaNetX MNXR27638.
- 6-methyl-3-hydroxy-octanoyl-ACP -> 6-methyl-trans-oct-2-enoyl-ACP + Water in the cytosol. 6-methyl-3-hydroxy-octanoyl-ACP hydro-lyase (EC 4.2.1.59), no gene assigned. MetaNetX MNXR27639.
- 6-methyl-trans-oct-2-enoyl-ACP + proton + Nicotinamide adenine dinucleotide - reduced -> 6-methyl-octanoyl-ACP + Nicotinamide adenine dinucleotide in the cytosol. 6-methyl-trans-oct-2-enoyl-ACPNAD+ oxidoreductase (A-specific) (EC 1.3.1.9), encoded by ECTW10246_RS15500. MetaNetX MNXR27708.
- 6-methyl-octanoyl-ACP + proton + Malonyl-[acyl-carrier protein] -> 8-methyl-3-oxo-decanoyl-ACP + acyl carrier protein + Carbon dioxide in the cytosol. 6-methyl-octanoyl-ACPmalonyl-[acyl-carrier-protein] C-acyltransferase (decarboxylating) (EC 2.3.1.41), encoded by (ECTW10246_RS17830 or ECTW10246_RS17030) and ECTW10246_RS17050. MetaNetX MNXR47556.
- 8-methyl-3-oxo-decanoyl-ACP + proton + Nicotinamide adenine dinucleotide phosphate - reduced <-> 8-methyl-3-hydroxy-decanoyl-ACP + Nicotinamide adenine dinucleotide phosphate in the cytosol. 8-methyl-3-oxo-decanoyl-ACPNADP+ oxidoreductase (EC 1.1.1.100), encoded by ECTW10246_RS17850 or ECTW10246_RS17040. MetaNetX MNXR27642.
- 8-methyl-3-hydroxy-decanoyl-ACP -> 8-methyl-trans-dec-2-enoyl-ACP + Water in the cytosol. 8-methyl-3-hydroxy-decanoyl-ACP hydro-lyase (EC 4.2.1.59), no gene assigned. MetaNetX MNXR27643.
- 8-methyl-trans-dec-2-enoyl-ACP + proton + Nicotinamide adenine dinucleotide - reduced -> 8-methyl-decanoyl-ACP + Nicotinamide adenine dinucleotide in the cytosol. 8-methyl-trans-dec-2-enoyl-ACPNAD+ oxidoreductase (A-specific) (EC 1.3.1.9), encoded by ECTW10246_RS15500. MetaNetX MNXR27709.
- 8-methyl-decanoyl-ACP + proton + Malonyl-[acyl-carrier protein] -> 10-methyl-3-oxo-dodecanoyl-ACP + acyl carrier protein + Carbon dioxide in the cytosol. 8-methyl-decanoyl-ACPmalonyl-[acyl-carrier-protein] C-acyltransferase (decarboxylating) (EC 2.3.1.41), encoded by ECTW10246_RS17050 and (ECTW10246_RS17030 or ECTW10246_RS17830). MetaNetX MNXR47557.
- 10-methyl-3-oxo-dodecanoyl-ACP + proton + Nicotinamide adenine dinucleotide phosphate - reduced <-> 10-methyl-3-hydroxy-dodecanoyl-ACP + Nicotinamide adenine dinucleotide phosphate in the cytosol. 10-methyl-3-oxo-dodecanoyl-ACPNADP+ oxidoreductase (EC 1.1.1.100), encoded by ECTW10246_RS17040 or ECTW10246_RS17850. MetaNetX MNXR27646.
- 10-methyl-3-hydroxy-dodecanoyl-ACP -> 10-methyl-trans-dodec-2-enoyl-ACP + Water in the cytosol. 10-methyl-3-hydroxy-dodecanoyl-ACP hydro-lyase (EC 4.2.1.59), no gene assigned. MetaNetX MNXR27647.
- 10-methyl-trans-dodec-2-enoyl-ACP + proton + Nicotinamide adenine dinucleotide - reduced -> 10-methyl-dodecanoyl-ACP + Nicotinamide adenine dinucleotide in the cytosol. 10-methyl-trans-dodec-2-enoyl-ACPNAD+ oxidoreductase (A-specific) (EC 1.3.1.9), encoded by ECTW10246_RS15500. MetaNetX MNXR27710.
- 10-methyl-dodecanoyl-ACP + proton + Malonyl-[acyl-carrier protein] -> 12-methyl-3-oxo-tetra-decanoyl-ACP + acyl carrier protein + Carbon dioxide in the cytosol. 10-methyl-dodecanoyl-ACPmalonyl-[acyl-carrier-protein] C-acyltransferase (decarboxylating) (EC 2.3.1.41), encoded by ECTW10246_RS17050 and (ECTW10246_RS17830 or ECTW10246_RS17030). MetaNetX MNXR47558.
- 12-methyl-3-oxo-tetra-decanoyl-ACP + proton + Nicotinamide adenine dinucleotide phosphate - reduced <-> 12-methyl-3-hydroxy-tetra-decanoyl-ACP + Nicotinamide adenine dinucleotide phosphate in the cytosol. 12-methyl-3-oxo-tetra-decanoyl-ACPNADP+ oxidoreductase (EC 1.1.1.100), encoded by ECTW10246_RS17040 or ECTW10246_RS17850. MetaNetX MNXR27650.
- 12-methyl-3-hydroxy-tetra-decanoyl-ACP -> 12-methyl-trans-tetra-dec-2-enoyl-ACP + Water in the cytosol. 12-methyl-3-hydroxy-tetra-decanoyl-ACP hydro-lyase (EC 4.2.1.59), no gene assigned. MetaNetX MNXR27651.
- 12-methyl-trans-tetra-dec-2-enoyl-ACP + proton + Nicotinamide adenine dinucleotide - reduced -> 12-methyl-tetra-decanoyl-ACP + Nicotinamide adenine dinucleotide in the cytosol. 12-methyl-trans-tetra-dec-2-enoyl-ACPNAD+ oxidoreductase (A-specific) (EC 1.3.1.9), encoded by ECTW10246_RS15500. MetaNetX MNXR27711.
- 12-methyl-tetra-decanoyl-ACP + proton + Malonyl-[acyl-carrier protein] -> 14-methyl-3-oxo-hexa-decanoyl-ACP + acyl carrier protein + Carbon dioxide in the cytosol. 12-methyl-tetra-decanoyl-ACPmalonyl-[acyl-carrier-protein] C-acyltransferase (decarboxylating) (EC 2.3.1.41), encoded by ECTW10246_RS17050 and (ECTW10246_RS17030 or ECTW10246_RS17830). MetaNetX MNXR47559.
- 14-methyl-3-oxo-hexa-decanoyl-ACP + proton + Nicotinamide adenine dinucleotide phosphate - reduced <-> 14-methyl-3-hydroxy-hexa-decanoyl-ACP + Nicotinamide adenine dinucleotide phosphate in the cytosol. 14-methyl-3-oxo-hexa-decanoyl-ACPNADP+ oxidoreductase (EC 1.1.1.100), encoded by ECTW10246_RS17040 or ECTW10246_RS17850. MetaNetX MNXR27654.
- 14-methyl-3-hydroxy-hexa-decanoyl-ACP -> 14-methyl-trans-hexa-dec-2-enoyl-ACP + Water in the cytosol. 14-methyl-3-hydroxy-hexa-decanoyl-ACP hydro-lyase (EC 4.2.1.59), no gene assigned. MetaNetX MNXR27655.
- 14-methyl-trans-hexa-dec-2-enoyl-ACP + proton + Nicotinamide adenine dinucleotide - reduced -> 14-methyl-hexa-decanoyl-ACP + Nicotinamide adenine dinucleotide in the cytosol. 14-methyl-trans-hexa-dec-2-enoyl-ACPNAD+ oxidoreductase (A-specific) (EC 1.3.1.9), encoded by ECTW10246_RS15500. MetaNetX MNXR27712.
- 10-methyl-trans-undec-2-enoyl-ACP + proton + Nicotinamide adenine dinucleotide - reduced -> 10-methyl-undecanoyl-ACP + Nicotinamide adenine dinucleotide in the cytosol. 10-methyl-trans-undec-2-enoyl-ACPNAD+ oxidoreductase (A-specific) (EC 1.3.1.9), encoded by ECTW10246_RS15500. MetaNetX MNXR27722.
- 10-methyl-undecanoyl-ACP + proton + Malonyl-[acyl-carrier protein] -> 12-methyl-3-oxo-tridecanoyl-ACP + acyl carrier protein + Carbon dioxide in the cytosol. 10-methyl-undecanoyl-ACPmalonyl-[acyl-carrier-protein] C-acyltransferase (decarboxylating) (EC 2.3.1.41), encoded by (ECTW10246_RS17830 or ECTW10246_RS17030) and ECTW10246_RS17050. MetaNetX MNXR47572.
- 12-methyl-3-oxo-tridecanoyl-ACP + proton + Nicotinamide adenine dinucleotide phosphate - reduced <-> 12-methyl-3-hydroxy-tridecanoyl-ACP + Nicotinamide adenine dinucleotide phosphate in the cytosol. 12-methyl-3-oxo-tridecanoyl-ACPNADP+ oxidoreductase (EC 1.1.1.100), encoded by ECTW10246_RS17850 or ECTW10246_RS17040. MetaNetX MNXR27700.
- 12-methyl-trans-tridec-2-enoyl-ACP + proton + Nicotinamide adenine dinucleotide - reduced -> 12-methyl-tridecanoyl-ACP + Nicotinamide adenine dinucleotide in the cytosol. 12-methyl-trans-tridec-2-enoyl-ACPNAD+ oxidoreductase (A-specific) (EC 1.3.1.9), encoded by ECTW10246_RS15500. MetaNetX MNXR27723.
- 12-methyl-tridecanoyl-ACP + proton + Malonyl-[acyl-carrier protein] -> 14-methyl-3-oxo-pentadecanoyl-ACP + acyl carrier protein + Carbon dioxide in the cytosol. 12-methyl-tridecanoyl-ACPmalonyl-[acyl-carrier-protein] C-acyltransferase (decarboxylating) (EC 2.3.1.41), encoded by (ECTW10246_RS17030 or ECTW10246_RS17830) and ECTW10246_RS17050. MetaNetX MNXR47573.
- 14-methyl-3-oxo-pentadecanoyl-ACP + proton + Nicotinamide adenine dinucleotide phosphate - reduced <-> 14-methyl-3-hydroxy-pentadecanoyl-ACP + Nicotinamide adenine dinucleotide phosphate in the cytosol. 14-methyl-3-oxo-pentadecanoyl-ACPNADP+ oxidoreductase (EC 1.1.1.100), encoded by ECTW10246_RS17850 or ECTW10246_RS17040. MetaNetX MNXR27704.
- 14-methyl-trans-pentadec-2-enoyl-ACP + proton + Nicotinamide adenine dinucleotide - reduced -> 14-methyl-pentadecanoyl-ACP + Nicotinamide adenine dinucleotide in the cytosol. 14-methyl-trans-pentadec-2-enoyl-ACPNAD+ oxidoreductase (A-specific) (EC 1.3.1.9), encoded by ECTW10246_RS15500. MetaNetX MNXR27724.
- 4-methyl-trans-pent-2-enoyl-ACP + proton + Nicotinamide adenine dinucleotide - reduced -> 4-methyl-pentanoyl-ACP + Nicotinamide adenine dinucleotide in the cytosol. 4-methyl-trans-pent-2-enoyl-ACPNAD+ oxidoreductase (A-specific) (EC 1.3.1.9), encoded by ECTW10246_RS15500. MetaNetX MNXR27719.
- 4-methyl-pentanoyl-ACP + proton + Malonyl-[acyl-carrier protein] -> 6-methyl-3-oxo-heptanoyl-ACP + acyl carrier protein + Carbon dioxide in the cytosol. 4-methyl-pentanoyl-ACPmalonyl-[acyl-carrier-protein] C-acyltransferase (decarboxylating) (EC 2.3.1.41), encoded by (ECTW10246_RS17830 or ECTW10246_RS17030) and ECTW10246_RS17050. MetaNetX MNXR47569.
- 6-methyl-3-oxo-heptanoyl-ACP + proton + Nicotinamide adenine dinucleotide phosphate - reduced <-> 6-methyl-3-hydroxy-heptanoyl-ACP + Nicotinamide adenine dinucleotide phosphate in the cytosol. 6-methyl-3-oxo-heptanoyl-ACPNADP+ oxidoreductase (EC 1.1.1.100), encoded by ECTW10246_RS17040 or ECTW10246_RS17850. MetaNetX MNXR27688.
- 6-methyl-trans-hept-2-enoyl-ACP + proton + Nicotinamide adenine dinucleotide - reduced -> 6-methyl-heptanoyl-ACP + Nicotinamide adenine dinucleotide in the cytosol. 6-methyl-trans-hept-2-enoyl-ACPNAD+ oxidoreductase (A-specific) (EC 1.3.1.9), encoded by ECTW10246_RS15500. MetaNetX MNXR27720.
- 6-methyl-heptanoyl-ACP + proton + Malonyl-[acyl-carrier protein] -> 8-methyl-3-oxo-nonanoyl-ACP + acyl carrier protein + Carbon dioxide in the cytosol. 6-methyl-heptanoyl-ACPmalonyl-[acyl-carrier-protein] C-acyltransferase (decarboxylating) (EC 2.3.1.41), encoded by ECTW10246_RS17050 and (ECTW10246_RS17830 or ECTW10246_RS17030). MetaNetX MNXR47570.
- 8-methyl-3-oxo-nonanoyl-ACP + proton + Nicotinamide adenine dinucleotide phosphate - reduced <-> 8-methyl-3-hydroxy-nonanoyl-ACP + Nicotinamide adenine dinucleotide phosphate in the cytosol. 8-methyl-3-oxo-nonanoyl-ACPNADP+ oxidoreductase (EC 1.1.1.100), encoded by ECTW10246_RS17850 or ECTW10246_RS17040. MetaNetX MNXR27692.
- 8-methyl-trans-non-2-enoyl-ACP + proton + Nicotinamide adenine dinucleotide - reduced -> 8-methyl-nonanoyl-ACP + Nicotinamide adenine dinucleotide in the cytosol. 8-methyl-trans-non-2-enoyl-ACPNAD+ oxidoreductase (A-specific) (EC 1.3.1.9), encoded by ECTW10246_RS15500. MetaNetX MNXR27721.
- 8-methyl-nonanoyl-ACP + proton + Malonyl-[acyl-carrier protein] -> 10-methyl-3-oxo-undecanoyl-ACP + acyl carrier protein + Carbon dioxide in the cytosol. 8-methyl-nonanoyl-ACPmalonyl-[acyl-carrier-protein] C-acyltransferase (decarboxylating) (EC 2.3.1.41), encoded by ECTW10246_RS17050 and (ECTW10246_RS17030 or ECTW10246_RS17830). MetaNetX MNXR47571.
- 10-methyl-3-oxo-undecanoyl-ACP + proton + Nicotinamide adenine dinucleotide phosphate - reduced <-> 10-methyl-3-hydroxy-undecanoyl-ACP + Nicotinamide adenine dinucleotide phosphate in the cytosol. 10-methyl-3-oxo-undecanoyl-ACPNADP+ oxidoreductase (EC 1.1.1.100), encoded by ECTW10246_RS17040 or ECTW10246_RS17850. MetaNetX MNXR27696.
- 2-Methylprop-2-enoyl-CoA + Water -> (S)-3-Hydroxyisobutyryl-CoA in the cytosol. 3-hydroxyacyl-CoA dehydratase (3-hydroxyisobutyryl-CoA) (EC 4.2.1.17), encoded by ECTW10246_RS09030 or ECTW10246_RS24790. MetaNetX MNXR32870.
- 2-methylcrotonoyl-CoA(4-) + Water <-> (2S,3S)-3-hydroxy-2-methylbutanoyl-CoA(4-) in the cytosol. 2-Methylprop-2-enoyl-CoA (2-Methylbut-2-enoyl-CoA) (EC 4.2.1.17), encoded by ECTW10246_RS09030 or ECTW10246_RS24790. MetaNetX MNXR1873.
- (2S,3S)-3-hydroxy-2-methylbutanoyl-CoA(4-) + Nicotinamide adenine dinucleotide <-> 2-methylacetoacetyl-CoA(4-) + proton + Nicotinamide adenine dinucleotide - reduced in the cytosol. 3-hydroxyacyl-CoA dehydrogenase (2-Methylacetoacetyl-CoA) (EC 1.1.1.35), encoded by (ECTW10246_RS24790 or ECTW10246_RS09030) and unknown gene. MetaNetX MNXR2909.
- ATP + Coenzyme A + tetradecanoate (n-C14:0) -> AMP + Diphosphate + Tetradecanoyl-CoA (n-C14:0CoA) in the cytosol. Fatty-Acid- Coenzyme A Ligase (Tetradecanoate) (EC 6.2.1.3), encoded by ECTW10246_RS11940.
- ATP + Coenzyme A + Hexadecanoate (n-C16:0) -> AMP + Palmitoyl-CoA (n-C16:0CoA) + Diphosphate in the cytosol. C160 Fatty Acid Activation (EC 6.2.1.3), encoded by ECTW10246_RS11940.
- ATP + Coenzyme A + Hexadecenoate (n-C16:1) <-> AMP + Hexadecenoyl-CoA (n-C16:1CoA) + Diphosphate in the cytosol. Fatty-Acid- Coenzyme A Ligase (Hexadecenoate), encoded by ECTW10246_RS11940. MetaNetX MNXR99156.
- ATP + Coenzyme A + octadecanoate (n-C18:0) -> AMP + Diphosphate + Stearoyl-CoA (n-C18:0CoA) in the cytosol. C180 Fatty Acid Activation (EC 6.2.1.3), encoded by ECTW10246_RS11940.
- ATP + Coenzyme A + octadecenoate (n-C18:1) -> AMP + Octadecenoyl-CoA (n-C18:1CoA) + Diphosphate in the cytosol. C181 Fatty Acid Activation (EC 6.2.1.3), encoded by ECTW10246_RS11940.
- ATP + Coenzyme A + Fatty acid (Anteiso-C15:0) <-> fa4coa,Anteiso-C15:0 CoA Anteisopentadecanoyl-CoA + AMP + Diphosphate in the cytosol. fatty-acid--CoA ligase (ANTEISO15) (EC 6.2.1.3), encoded by ECTW10246_RS11940. MetaNetX MNXR27602.
- ATP + Coenzyme A + Fatty acid (Anteiso-C17:0) <-> fa12coa,Anteiso-C17:0 CoA Anteisoheptadecanoyl-CoA + AMP + Diphosphate in the cytosol. fatty-acid--CoA ligase (ANTEISO17) (EC 6.2.1.3), encoded by ECTW10246_RS11940. MetaNetX MNXR27605.
- ATP + Coenzyme A + Fatty acid (Iso-C14:0) <-> AMP + fa1coa,Iso-C14:0 CoA Isotetradecanoyl-CoA + Diphosphate in the cytosol. fatty-acid--CoA ligase (ISO14) (EC 6.2.1.3), encoded by ECTW10246_RS11940. MetaNetX MNXR27601.
- ATP + Coenzyme A + Fatty acid (Iso-C15:0) <-> AMP + fa3coa,Iso-C15:0 CoA Isopentadecanoyl-CoA + Diphosphate in the cytosol. fatty-acid--CoA ligase (ISO15) (EC 6.2.1.3), encoded by ECTW10246_RS11940. MetaNetX MNXR27603.
- ATP + Coenzyme A + Fatty acid (iso-C16:0) <-> AMP + fa6coa,Iso-C16:0 CoA Isohexadecanoyl-CoA + Diphosphate in the cytosol. fatty-acid--CoA ligase (ISO16) (EC 6.2.1.3), encoded by ECTW10246_RS11940. MetaNetX MNXR27604.
- ATP + Coenzyme A + Fatty acid (Iso-C17:0) <-> AMP + fa11coa, Iso-C17:0 CoA Isoheptadecanoyl-CoA + Diphosphate in the cytosol. fatty-acid--CoA ligase (ISO17) (EC 6.2.1.3), encoded by ECTW10246_RS11940. MetaNetX MNXR27606.
- Acetoacetyl-CoA + proton + Nicotinamide adenine dinucleotide - reduced <-> (S)-3-hydroxybutanoyl-CoA(4-) + Nicotinamide adenine dinucleotide in the cytosol. 3-hydroxyacyl-CoA dehydrogenase (acetoacetyl-CoA) (EC 1.1.1.35), encoded by unknown gene and (ECTW10246_RS24790 or ECTW10246_RS09030). MetaNetX MNXR2899.
- (S)-3-hydroxybutanoyl-CoA(4-) <-> crotonoyl-CoA(4-) + Water in the cytosol. 3-hydroxyacyl-CoA dehydratase (3-hydroxybutanoyl-CoA) (EC 4.2.1.17), encoded by ECTW10246_RS24790 or ECTW10246_RS09030. MetaNetX MNXR1863.
- 3-Oxohexanoyl-CoA + proton + Nicotinamide adenine dinucleotide - reduced <-> (S)-3-Hydroxyhexanoyl-CoA + Nicotinamide adenine dinucleotide in the cytosol. 3-hydroxyacyl-CoA dehydrogenase (3-oxohexanoyl-CoA) (EC 1.1.1.35), encoded by (ECTW10246_RS24790 or ECTW10246_RS09030) and unknown gene. MetaNetX MNXR2901.
- 3-Oxooctanoyl-CoA + proton + Nicotinamide adenine dinucleotide - reduced <-> (S)-3-Hydroxyoctanoyl-CoA + Nicotinamide adenine dinucleotide in the cytosol. 3-hydroxyacyl-CoA dehydrogenase (3-oxooctanoyl-CoA) (EC 1.1.1.35), encoded by unknown gene and (ECTW10246_RS24790 or ECTW10246_RS09030). MetaNetX MNXR2902.
- (S)-3-Hydroxyoctanoyl-CoA <-> Water + trans-Oct-2-enoyl-CoA in the cytosol. 3-hydroxyacyl-CoA dehydratase (3-hydroxyoctanoyl-CoA) (EC 4.2.1.17), encoded by ECTW10246_RS24790 or ECTW10246_RS09030. MetaNetX MNXR1867.
- 3-Oxodecanoyl-CoA + proton + Nicotinamide adenine dinucleotide - reduced <-> (S)-3-Hydroxydecanoyl-CoA + Nicotinamide adenine dinucleotide in the cytosol. 3-hydroxyacyl-CoA dehydrogenase (3-oxodecanoyl-CoA) (EC 1.1.1.35), encoded by unknown gene and (ECTW10246_RS09030 or ECTW10246_RS24790). MetaNetX MNXR2903.
- (S)-3-Hydroxydecanoyl-CoA <-> trans-Dec-2-enoyl-CoA + Water in the cytosol. 3-hydroxyacyl-CoA dehydratase (3-hydroxydecanoyl-CoA) (EC 4.2.1.17), encoded by ECTW10246_RS24790 or ECTW10246_RS09030. MetaNetX MNXR1868.
- 3-Oxododecanoyl-CoA + proton + Nicotinamide adenine dinucleotide - reduced <-> (S)-3-Hydroxydodecanoyl-CoA + Nicotinamide adenine dinucleotide in the cytosol. 3-hydroxyacyl-CoA dehydrogenase (3-oxododecanoyl-CoA) (EC 1.1.1.35), encoded by (ECTW10246_RS24790 or ECTW10246_RS09030) and unknown gene. MetaNetX MNXR2904.
- (S)-3-Hydroxydodecanoyl-CoA <-> trans-Dodec-2-enoyl-CoA + Water in the cytosol. 3-hydroxyacyl-CoA dehydratase (3-hydroxydodecanoyl-CoA) (EC 4.2.1.17), encoded by ECTW10246_RS09030 or ECTW10246_RS24790. MetaNetX MNXR1869.
- 3-Oxotetradecanoyl-CoA + proton + Nicotinamide adenine dinucleotide - reduced <-> (S)-3-Hydroxytetradecanoyl-CoA + Nicotinamide adenine dinucleotide in the cytosol. 3-hydroxyacyl-CoA dehydrogenase (3-oxotetradecanoyl-CoA) (EC 1.1.1.35), encoded by unknown gene and (ECTW10246_RS09030 or ECTW10246_RS24790). MetaNetX MNXR2905.
- (S)-3-Hydroxytetradecanoyl-CoA <-> Water + trans-Tetradec-2-enoyl-CoA in the cytosol. 3-hydroxyacyl-CoA dehydratase (3-hydroxytetradecanoyl-CoA) (EC 4.2.1.17), encoded by ECTW10246_RS24790 or ECTW10246_RS09030. MetaNetX MNXR1870.
- 3-oxopalmitoyl-CoA(4-) + proton + Nicotinamide adenine dinucleotide - reduced <-> (S)-3-Hydroxyhexadecanoyl-CoA + Nicotinamide adenine dinucleotide in the cytosol. 3-hydroxyacyl-CoA dehydrogenase (3-oxohexadecanoyl-CoA) (EC 1.1.1.35), encoded by unknown gene and (ECTW10246_RS24790 or ECTW10246_RS09030). MetaNetX MNXR2906.
- (S)-3-Hydroxyhexadecanoyl-CoA <-> Water + trans-Hexadec-2-enoyl-CoA in the cytosol. 3-hydroxyacyl-CoA dehydratase (3-hydroxyhexadecanoyl-CoA) (EC 4.2.1.17), encoded by ECTW10246_RS09030 or ECTW10246_RS24790. MetaNetX MNXR1871.
- (3S)-3-Hydroxyadipyl-CoA + Nicotinamide adenine dinucleotide -> proton + Nicotinamide adenine dinucleotide - reduced + 3-Oxoadipyl-CoA in the cytosol. 3-hydroxyadipyl-CoA dehydrogenase (NADH) (EC 1.1.1.35), encoded by unknown gene and (ECTW10246_RS09030 or ECTW10246_RS24790). MetaNetX MNXR60328.
- Acetyl-ACP + proton + Malonyl-[acyl-carrier protein] -> acyl carrier protein + Acetoacetyl-ACP + Carbon dioxide in the cytosol. beta-ketoacyl-ACP synthase (EC 2.3.1.41), encoded by ((ECTW10246_RS17830 or ECTW10246_RS17030) and ECTW10246_RS17050) or ECTW10246_RS09115. MetaNetX MNXR83172.
- Acetoacetyl-ACP + proton + Nicotinamide adenine dinucleotide phosphate - reduced <-> (3R)-3-Hydroxyacyl-[acyl-carrier protein] + Nicotinamide adenine dinucleotide phosphate in the cytosol. 3-oxoacyl-[acyl-carrier-protein] reductase (n-C4:0) (EC 1.1.1.100), encoded by ECTW10246_RS17040 or ECTW10246_RS17850. MetaNetX MNXR74285.
- (3R)-3-Hydroxyacyl-[acyl-carrier protein] -> But-2-enoyl-[acyl-carrier protein] + Water in the cytosol. 3-hydroxyacyl-[acyl-carrier-protein] dehydratase (n-C4:0) (EC 4.2.1.59), no gene assigned. MetaNetX MNXR71008.
- But-2-enoyl-[acyl-carrier protein] + proton + Nicotinamide adenine dinucleotide - reduced -> Butyryl-ACP (n-C4:0ACP) + Nicotinamide adenine dinucleotide in the cytosol. enoyl-[acyl-carrier-protein] reductase (NADH) (n-C4:0) (EC 1.3.1.9), encoded by ECTW10246_RS15500.
- Butyryl-ACP (n-C4:0ACP) + proton + Malonyl-[acyl-carrier protein] -> 3-Oxohexanoyl-[acyl-carrier protein] + acyl carrier protein + Carbon dioxide in the cytosol. 3-oxoacyl-[acyl-carrier-protein] synthase (n-C6:0) (EC 2.3.1.41), encoded by ((ECTW10246_RS17030 or ECTW10246_RS17830) and ECTW10246_RS17050) or ECTW10246_RS09115. MetaNetX MNXR81385.
- 3-Oxohexanoyl-[acyl-carrier protein] + proton + Nicotinamide adenine dinucleotide phosphate - reduced <-> (R)-3-Hydroxyhexanoyl-[acyl-carrier protein] + Nicotinamide adenine dinucleotide phosphate in the cytosol. 3-oxoacyl-[acyl-carrier-protein] reductase (n-C6:0) (EC 1.1.1.100), encoded by ECTW10246_RS17040 or ECTW10246_RS17850. MetaNetX MNXR68190.
- (R)-3-Hydroxyhexanoyl-[acyl-carrier protein] -> Water + trans-Hex-2-enoyl-[acyl-carrier protein] in the cytosol. 3-hydroxyacyl-[acyl-carrier-protein] dehydratase (n-C6:0) (EC 4.2.1.59), no gene assigned. MetaNetX MNXR68177.
- proton + Nicotinamide adenine dinucleotide - reduced + trans-Hex-2-enoyl-[acyl-carrier protein] -> Hexanoyl-ACP (n-C6:0ACP) + Nicotinamide adenine dinucleotide in the cytosol. enoyl-[acyl-carrier-protein] reductase (NADH) (n-C6:0) (EC 1.3.1.9), encoded by ECTW10246_RS15500. MetaNetX MNXR68780.
- proton + Hexanoyl-ACP (n-C6:0ACP) + Malonyl-[acyl-carrier protein] -> 3-Oxooctanoyl-[acyl-carrier protein] + acyl carrier protein + Carbon dioxide in the cytosol. 3-oxoacyl-[acyl-carrier-protein] synthase (n-C8:0) (EC 2.3.1.41), encoded by (ECTW10246_RS17050 and (ECTW10246_RS17030 or ECTW10246_RS17830)) or ECTW10246_RS09115. MetaNetX MNXR81386.
- 3-Oxooctanoyl-[acyl-carrier protein] + proton + Nicotinamide adenine dinucleotide phosphate - reduced <-> (R)-3-Hydroxyoctanoyl-[acyl-carrier protein] + Nicotinamide adenine dinucleotide phosphate in the cytosol. 3-oxoacyl-[acyl-carrier-protein] reductase (n-C8:0) (EC 1.1.1.100), encoded by ECTW10246_RS17850 or ECTW10246_RS17040. MetaNetX MNXR68191.
- (R)-3-Hydroxyoctanoyl-[acyl-carrier protein] -> Water + trans-Oct-2-enoyl-[acyl-carrier protein] in the cytosol. 3-hydroxyacyl-[acyl-carrier-protein] dehydratase (n-C8:0) (EC 4.2.1.59), no gene assigned. MetaNetX MNXR68178.
- proton + Nicotinamide adenine dinucleotide - reduced + trans-Oct-2-enoyl-[acyl-carrier protein] -> Nicotinamide adenine dinucleotide + Octanoyl-ACP (n-C8:0ACP) in the cytosol. enoyl-[acyl-carrier-protein] reductase (NADH) (n-C8:0) (EC 1.3.1.9), encoded by ECTW10246_RS15500. MetaNetX MNXR68782.
- proton + Malonyl-[acyl-carrier protein] + Octanoyl-ACP (n-C8:0ACP) -> 3-Oxodecanoyl-[acyl-carrier protein] + acyl carrier protein + Carbon dioxide in the cytosol. 3-oxoacyl-[acyl-carrier-protein] synthase (n-C10:0) (EC 2.3.1.41), encoded by (ECTW10246_RS17050 and (ECTW10246_RS17030 or ECTW10246_RS17830)) or ECTW10246_RS09115. MetaNetX MNXR81380.
- 3-Oxodecanoyl-[acyl-carrier protein] + proton + Nicotinamide adenine dinucleotide phosphate - reduced <-> (R)-3-Hydroxydecanoyl-[acyl-carrier protein] + Nicotinamide adenine dinucleotide phosphate in the cytosol. 3-oxoacyl-[acyl-carrier-protein] reductase (n-C10:0) (EC 1.1.1.100), encoded by ECTW10246_RS17040 or ECTW10246_RS17850. MetaNetX MNXR68183.
- (R)-3-Hydroxydecanoyl-[acyl-carrier protein] -> Water + trans-Dec-2-enoyl-[acyl-carrier protein] in the cytosol. 3-hydroxyacyl-[acyl-carrier-protein] dehydratase (n-C10:0) (EC 4.2.1.59), no gene assigned. MetaNetX MNXR68167.
- proton + Nicotinamide adenine dinucleotide - reduced + trans-Dec-2-enoyl-[acyl-carrier protein] -> Decanoyl-ACP (n-C10:0ACP) + Nicotinamide adenine dinucleotide in the cytosol. enoyl-[acyl-carrier-protein] reductase (NADH) (n-C10:0) (EC 1.3.1.9), encoded by ECTW10246_RS15500. MetaNetX MNXR68768.
- Decanoyl-ACP (n-C10:0ACP) + proton + Malonyl-[acyl-carrier protein] -> 3-Oxododecanoyl-[acyl-carrier protein] + acyl carrier protein + Carbon dioxide in the cytosol. 3-oxoacyl-[acyl-carrier-protein] synthase (n-C12:0) (EC 2.3.1.41), encoded by (ECTW10246_RS17050 and (ECTW10246_RS17030 or ECTW10246_RS17830)) or ECTW10246_RS09115. MetaNetX MNXR81381.
- 3-Oxododecanoyl-[acyl-carrier protein] + proton + Nicotinamide adenine dinucleotide phosphate - reduced <-> (R)-3-Hydroxydodecanoyl-[acyl-carrier protein] + Nicotinamide adenine dinucleotide phosphate in the cytosol. 3-oxoacyl-[acyl-carrier-protein] reductase (n-C12:0) (EC 1.1.1.100), encoded by ECTW10246_RS17040 or ECTW10246_RS17850. MetaNetX MNXR68184.
- (R)-3-Hydroxydodecanoyl-[acyl-carrier protein] -> Water + trans-Dodec-2-enoyl-[acyl-carrier protein] in the cytosol. 3-hydroxyacyl-[acyl-carrier-protein] dehydratase (n-C12:0) (EC 4.2.1.59), no gene assigned. MetaNetX MNXR68168.
- proton + Nicotinamide adenine dinucleotide - reduced + trans-Dodec-2-enoyl-[acyl-carrier protein] -> Dodecanoyl-ACP (n-C12:0ACP) + Nicotinamide adenine dinucleotide in the cytosol. enoyl-[acyl-carrier-protein] reductase (NADH) (n-C12:0) (EC 1.3.1.9), encoded by ECTW10246_RS15500. MetaNetX MNXR68770.
- Dodecanoyl-ACP (n-C12:0ACP) + proton + Malonyl-[acyl-carrier protein] -> 3-Oxotetradecanoyl-[acyl-carrier protein] + acyl carrier protein + Carbon dioxide in the cytosol. 3-oxoacyl-[acyl-carrier-protein] synthase (n-C14:0) (EC 2.3.1.41), encoded by (ECTW10246_RS17050 and (ECTW10246_RS17030 or ECTW10246_RS17830)) or ECTW10246_RS09115. MetaNetX MNXR81382.
- 3-Oxotetradecanoyl-[acyl-carrier protein] + proton + Nicotinamide adenine dinucleotide phosphate - reduced <-> (R)-3-Hydroxytetradecanoyl-[acyl-carrier protein] + Nicotinamide adenine dinucleotide phosphate in the cytosol. 3-oxoacyl-[acyl-carrier-protein] reductase (n-C14:0) (EC 1.1.1.100), encoded by ECTW10246_RS17040 or ECTW10246_RS17850. MetaNetX MNXR68185.
- (R)-3-Hydroxytetradecanoyl-[acyl-carrier protein] -> Water + trans-Tetradec-2-enoyl-[acyl-carrier protein] in the cytosol. 3-hydroxyacyl-[acyl-carrier-protein] dehydratase (n-C14:0) (EC 4.2.1.59), no gene assigned. MetaNetX MNXR68170.
- proton + Nicotinamide adenine dinucleotide - reduced + trans-Tetradec-2-enoyl-[acyl-carrier protein] -> Myristoyl-ACP (n-C14:0ACP) + Nicotinamide adenine dinucleotide in the cytosol. enoyl-[acyl-carrier-protein] reductase (NADH) (n-C14:0) (EC 1.3.1.9), encoded by ECTW10246_RS15500. MetaNetX MNXR68773.
- proton + Malonyl-[acyl-carrier protein] + Myristoyl-ACP (n-C14:0ACP) -> 3-Oxohexadecanoyl-[acyl-carrier protein] + acyl carrier protein + Carbon dioxide in the cytosol. 3-oxoacyl-[acyl-carrier-protein] synthase (n-C16:0) (EC 2.3.1.41), encoded by ((ECTW10246_RS17830 or ECTW10246_RS17030) and ECTW10246_RS17050) or ECTW10246_RS09115. MetaNetX MNXR81383.
- 3-Oxohexadecanoyl-[acyl-carrier protein] + proton + Nicotinamide adenine dinucleotide phosphate - reduced <-> R-3-hydroxypalmitoyl-[acyl-carrier protein] + Nicotinamide adenine dinucleotide phosphate in the cytosol. 3-oxoacyl-[acyl-carrier-protein] reductase (n-C16:0) (EC 1.1.1.100), encoded by ECTW10246_RS17040 or ECTW10246_RS17850. MetaNetX MNXR68186.
- R-3-hydroxypalmitoyl-[acyl-carrier protein] -> Water + trans-Hexadec-2-enoyl-[acyl-carrier protein] in the cytosol. 3-hydroxyacyl-[acyl-carrier-protein] dehydratase (n-C16:0) (EC 4.2.1.59), no gene assigned. MetaNetX MNXR68172.
- proton + Nicotinamide adenine dinucleotide - reduced + trans-Hexadec-2-enoyl-[acyl-carrier protein] -> Nicotinamide adenine dinucleotide + Palmitoyl-ACP (n-C16:0ACP) in the cytosol. enoyl-[acyl-carrier-protein] reductase (NADH) (n-C16:0) (EC 1.3.1.9), encoded by ECTW10246_RS15500. MetaNetX MNXR74372.
- proton + Malonyl-[acyl-carrier protein] + Palmitoyl-ACP (n-C16:0ACP) -> 3-Oxooctadecanoyl-[acyl-carrier protein] + acyl carrier protein + Carbon dioxide in the cytosol. 3-oxoacyl-[acyl-carrier-protein] synthase (n-C18:0) (EC 2.3.1.41), encoded by (ECTW10246_RS17030 or ECTW10246_RS17830) and ECTW10246_RS17050. MetaNetX MNXR79893.
- 3-Oxooctadecanoyl-[acyl-carrier protein] + proton + Nicotinamide adenine dinucleotide phosphate - reduced <-> (R)-3-Hydroxyoctadecanoyl-[acyl-carrier protein] + Nicotinamide adenine dinucleotide phosphate in the cytosol. 3-oxoacyl-[acyl-carrier-protein] reductase (n-C18:0) (EC 1.1.1.100), encoded by ECTW10246_RS17850 or ECTW10246_RS17040. MetaNetX MNXR27735.
- (R)-3-Hydroxyoctadecanoyl-[acyl-carrier protein] -> Water + trans-octadec-2-enoyl-[acyl-carrier protein] in the cytosol. 3-hydroxyacyl-[acyl-carrier-protein] dehydratase (n-C18:0) (EC 4.2.1.59), no gene assigned. MetaNetX MNXR27736.
- proton + Nicotinamide adenine dinucleotide - reduced + trans-octadec-2-enoyl-[acyl-carrier protein] -> Nicotinamide adenine dinucleotide + Octadecanoyl-ACP (n-C18:0ACP) in the cytosol. enoyl-[acyl-carrier-protein] reductase (NADH) (n-C18:0) (EC 1.3.1.9), encoded by ECTW10246_RS15500. MetaNetX MNXR27738.